One subsystem of AGORA2 Lachnoclostridium nov ERR1204033, a genome-scale metabolic model of Lachnoclostridium nov ERR1204033, version 2.01: 4 reactions and 4 genes.
Reactions are grouped by the subsystem they have in other AGORA2 strains.

reaction | equation | compartment | EC | gene rule | PMID
Coproporphyrinogen Oxidase (O2 Required) | Coproporphyrinogen III + 2 H+ + O2 -> 2 CO2 + 2 H2O + Protoporphyrinogen IX | cytoplasm | 1.3.3.3 | ERR1204033.contigs.RAST.CDS.1367 | -
glutamate-1-semialdehyde aminotransferase | L-Glutamate 1-semialdehyde <-> 5-Amino-4-oxopentanoate | cytoplasm | 5.4.3.8 | ERR1204033.contigs.RAST.CDS.3686 | -
Porphobilinogen Synthase | 2 5-Amino-4-oxopentanoate -> 2 H2O + H+ + Porphobilinogen | cytoplasm | 4.2.1.24 | ERR1204033.contigs.RAST.CDS.826 | -
Hydroxymethylbilane Synthase | H2O + 4 Porphobilinogen -> Hydroxymethylbilane + 4 Ammonium | cytoplasm | 2.5.1.61, 4.3.1.8 | ERR1204033.contigs.RAST.CDS.825 | -

Subsystem: Heme synthesis